# Phospholipid Biosynthesis CL(14:1(9Z)/14:1(11Z)/20:1(11Z)/22:0) (PW759774)

Organism: Escherichia coli
Category: Metabolic

## Description
Phospholipids are membrane components in E. coli. The major phospholipids of E. coli are phosphatidylethanolamine, phosphatidylglycerol and cardiolipin. All phospholipids contain sn-glycerol-3-phosphate esterified with fatty acids at the sn-1 and sn-2 positions. The reaction starts from a glycerone phosphate (dihydroxyacetone phosphate) produced in glycolysis. The glycerone phosphate is transformed to a sn-glycerol 3-phosphate (glycerol 3 phosphate) by NADPH driven glycerol-3-phosphate dehydrogenase. Sn-glycerol 3-phosphate is transformed to a 1-acyl-sn-glycerol 3-phosphate(1-oleyl-2-lyso-phosphatidate , 1-palmitoylglycerol 3-phosphate , 1-stearoyl-sn-glycerol 3-phosphate). This can be achieve by a sn-glycerol-3-phosphate 1-0-acyltransferase that interacts either with a long-chain acyl-CoA or with an acyl-[acp]. The 1-acyl-sn-glycerol 3-phosphate is transformed into a 1,2-diacyl-sn-glycerol 3-phosphate through a 1-acylglycerol-3-phosphate O-acyltransferase. This compound is then converted into a CPD-diacylglycerol through a CTP (phosphatidate cytididyltransferase. CPD-diacylglycerol can be transformed either to a L-1-phosphatidylserine or a L-1-phosphatidylglycerol-phosphate through a phosphatidylserine synthase or a phosphatidylglycerophosphate synthase respectively. The L-1-phosphatidylserine transforms into L-1-phosphatidylethanolamine through a phosphatidylserine decarboxylase, o the other hand L-1-phosphatidylglycerol-phosphate gets transformed into a L-1-phosphatidyl-glycerol through a phosphatidylglycerophosphatase. These 2 products combines produce a cardiolipin and a ethanolamine. The L-1 phosphatidyl-glycerol can also interact with cardiolipin synthase resulting in a glycerol and a cardiolipin.

## References
PMID 26443744